A KEGG organism pathway
Organism: Candidatus Blochmannia ocreatus (nom. nud.) (Prokaryotes > Bacteria > Enterobacteria > Blochmanniella)
Derived from the reference map by orthology, which does not show that the pathway is active here.

[Reaction sequence 1]
(1) Glycerone phosphate <=> D-Glyceraldehyde 3-phosphate. D-Glyceraldehyde 3-phosphate <=> Glycerone phosphate (R01015, EC 5.3.1.1). Catalysed by triosephosphate isomerase (TIM): tpiA (M9405_02940).
(2) D-Glyceraldehyde 3-phosphate <=> 3-Phospho-D-glyceroyl phosphate. D-Glyceraldehyde 3-phosphate + Orthophosphate + NAD+ <=> 3-Phospho-D-glyceroyl phosphate + NADH + H+ (R01061, EC 1.2.1.12). Catalysed by glyceraldehyde 3-phosphate dehydrogenase (phosphorylating): gap (M9405_02110).
(3) 3-Phospho-D-glyceroyl phosphate <=> 3-Phospho-D-glycerate. ATP + 3-Phospho-D-glycerate <=> ADP + 3-Phospho-D-glyceroyl phosphate (R01512, EC 2.7.2.3). Catalysed by phosphoglycerate kinase: M9405_01170.
(4) 3-Phospho-D-glycerate <=> 2-Phospho-D-glycerate. 2-Phospho-D-glycerate <=> 3-Phospho-D-glycerate (R01518, EC 5.4.2.11). Catalysed by 2,3-bisphosphoglycerate-dependent phosphoglycerate mutase: gpmA (M9405_01635).
(5) 2-Phospho-D-glycerate <=> Phosphoenolpyruvate. 2-Phospho-D-glycerate <=> Phosphoenolpyruvate + H2O (R00658, EC 4.2.1.11). Catalysed by enolase 1/2/3: eno (M9405_00695).
(6) Phosphoenolpyruvate => Pyruvate. ATP + Pyruvate <=> ADP + Phosphoenolpyruvate (R00200, EC 2.7.1.40). Catalysed by pyruvate kinase: pyk (M9405_02180).

[Reaction sequence 2]
(1) beta-D-Glucose 6-phosphate => D-Glucono-1,5-lactone 6-phosphate. beta-D-Glucose 6-phosphate + NADP+ <=> D-Glucono-1,5-lactone 6-phosphate + NADPH + H+ (R02736, EC 1.1.1.363, 1.1.1.49). Catalysed by glucose-6-phosphate 1-dehydrogenase: zwf (M9405_02175). Alternatively: beta-D-Glucose 6-phosphate + NAD+ <=> D-Glucono-1,5-lactone 6-phosphate + NADH + H+ (R10907, EC 1.1.1.363). Catalysed by glucose-6-phosphate 1-dehydrogenase: zwf.
(2) D-Glucono-1,5-lactone 6-phosphate => 6-Phospho-D-gluconate. D-Glucono-1,5-lactone 6-phosphate + H2O <=> 6-Phospho-D-gluconate (R02035, EC 3.1.1.31). Catalysed by 6-phosphogluconolactonase: pgl (M9405_01630).
(3) 6-Phospho-D-gluconate => D-Ribulose 5-phosphate. 6-Phospho-D-gluconate + NADP+ <=> D-Ribulose 5-phosphate + CO2 + NADPH + H+ (R01528, EC 1.1.1.44). Catalysed by 6-phosphogluconate dehydrogenase: gndA (M9405_02275). Alternatively: 6-Phospho-D-gluconate + NAD+ <=> D-Ribulose 5-phosphate + CO2 + NADH + H+ (R10221, EC 1.1.1.343). Catalysed by 6-phosphogluconate dehydrogenase: gndA.

[Reaction sequence 3]
(1) 2-Oxoglutarate + Enzyme N6-(lipoyl)lysine => [Dihydrolipoyllysine-residue succinyltransferase] S-succinyldihydrolipoyllysine. 2-Oxoglutarate + Thiamin diphosphate <=> 3-Carboxy-1-hydroxypropyl-ThPP + CO2 (R00621, EC 1.2.4.2). Catalysed by 2-oxoglutarate dehydrogenase E1 component: M9405_01580. Then: 3-Carboxy-1-hydroxypropyl-ThPP + Enzyme N6-(lipoyl)lysine <=> [Dihydrolipoyllysine-residue succinyltransferase] S-succinyldihydrolipoyllysine + Thiamin diphosphate (R03316, EC 1.2.4.2). Catalysed by 2-oxoglutarate dehydrogenase E1 component: M9405_01580. Alternatively: 2-Oxoglutarate + Enzyme N6-(lipoyl)lysine <=> [Dihydrolipoyllysine-residue succinyltransferase] S-succinyldihydrolipoyllysine + CO2 (R01700, EC 1.2.4.2). Catalysed by 2-oxoglutarate dehydrogenase E1 component: M9405_01580.
(2) [Dihydrolipoyllysine-residue succinyltransferase] S-succinyldihydrolipoyllysine => Succinyl-CoA + Enzyme N6-(dihydrolipoyl)lysine. Succinyl-CoA + Enzyme N6-(dihydrolipoyl)lysine <=> CoA + [Dihydrolipoyllysine-residue succinyltransferase] S-succinyldihydrolipoyllysine (R02570, EC 2.3.1.61). Catalysed by 2-oxoglutarate dehydrogenase E2 component (dihydrolipoamide succinyltransferase): odhB (M9405_01585).
(3) Enzyme N6-(dihydrolipoyl)lysine => Enzyme N6-(lipoyl)lysine. Enzyme N6-(dihydrolipoyl)lysine + NAD+ <=> Enzyme N6-(lipoyl)lysine + NADH + H+ (R07618, EC 1.8.1.4). Catalysed by dihydrolipoyl dehydrogenase: lpdA (M9405_00665).
(4) Succinyl-CoA <=> Succinate. ATP + Succinate + CoA <=> ADP + Orthophosphate + Succinyl-CoA (R00405, EC 6.2.1.5). Catalysed by succinyl-CoA synthetase alpha subunit: sucD (M9405_01595); succinyl-CoA synthetase beta subunit: sucC (M9405_01590).
(5) Succinate <=> Fumarate. Quinone + Succinate <=> Hydroquinone + Fumarate (R02164, EC 1.3.5.1). Catalysed by succinate dehydrogenase flavoprotein subunit: sdhA (M9405_01570); succinate dehydrogenase iron-sulfur subunit: M9405_01575; succinate dehydrogenase cytochrome b subunit: sdhC (M9405_01560).
(6) Fumarate <=> (S)-Malate. (S)-Malate <=> Fumarate + H2O (R01082, EC 4.2.1.2). Catalysed by fumarate hydratase, class II: fumC (M9405_01790).
(7) (S)-Malate => Oxaloacetate. (S)-Malate + Quinone <=> Oxaloacetate + Hydroquinone (R00361, EC 1.1.5.4). Catalysed by malate dehydrogenase (quinone): mqo (M9405_02575).

[Reaction sequence 4]
(1) L-Serine => O-Acetyl-L-serine. L-Serine + Acetyl-CoA <=> O-Acetyl-L-serine + CoA (R00586, EC 2.3.1.30). Catalysed by serine O-acetyltransferase: cysE (M9405_02950).
(2) O-Acetyl-L-serine + Hydrogen sulfide => L-Cysteine. O-Acetyl-L-serine + Hydrogen sulfide <=> L-Cysteine + Acetate (R00897, EC 2.5.1.47). Catalysed by cysteine synthase: cysK (M9405_02475).

[Reaction sequence 5 (genes listed for only part of it)]
(1) beta-D-Glucose 6-phosphate => D-Glucono-1,5-lactone 6-phosphate. Reaction R02736 (zwf), as in step 1 of reaction sequence 2. Alternatively: Reaction R10907 (zwf), as in step 1 of reaction sequence 2.
(2) D-Glucono-1,5-lactone 6-phosphate => 6-Phospho-D-gluconate. Reaction R02035 (pgl), as in step 2 of reaction sequence 2.
(3) 6-Phospho-D-gluconate => D-Ribulose 5-phosphate. Reaction R01528 (gndA), as in step 3 of reaction sequence 2. Alternatively: Reaction R10221 (gndA), as in step 3 of reaction sequence 2.
(4) D-Ribulose 5-phosphate <=> D-Xylulose 5-phosphate (R01529, EC 5.1.3.1). Catalysed by ribulose-phosphate 3-epimerase: rpe (M9405_02785).
(5) From the product of step 3: D-Ribulose 5-phosphate <=> D-Ribose 5-phosphate. D-Ribose 5-phosphate <=> D-Ribulose 5-phosphate (R01056, EC 5.3.1.6). Catalysed by ribose 5-phosphate isomerase A: rpiA (M9405_01180).
(6) D-Ribose 5-phosphate + D-Xylulose 5-phosphate <=> Sedoheptulose 7-phosphate + D-Glyceraldehyde 3-phosphate. Sedoheptulose 7-phosphate + D-Glyceraldehyde 3-phosphate <=> D-Ribose 5-phosphate + D-Xylulose 5-phosphate (R01641, EC 2.2.1.1). Catalysed by transketolase: tkt (M9405_02510).
(7) Sedoheptulose 7-phosphate + D-Glyceraldehyde 3-phosphate <=> D-Erythrose 4-phosphate + D-Fructose 6-phosphate. Reaction R08575. No gene is listed for this step.
(8) D-Erythrose 4-phosphate + D-Xylulose 5-phosphate <=> D-Fructose 6-phosphate + D-Glyceraldehyde 3-phosphate. D-Fructose 6-phosphate + D-Glyceraldehyde 3-phosphate <=> D-Erythrose 4-phosphate + D-Xylulose 5-phosphate (R01067, EC 2.2.1.1). Catalysed by transketolase: tkt.
(9) D-Fructose 6-phosphate <=> alpha-D-Glucose 6-phosphate. alpha-D-Glucose 6-phosphate <=> D-Fructose 6-phosphate (R13199, EC 5.3.1.9). Catalysed by glucose-6-phosphate isomerase: pgi (M9405_03105).
(10) alpha-D-Glucose 6-phosphate <=> beta-D-Glucose 6-phosphate (R02739, EC 5.3.1.9). Catalysed by glucose-6-phosphate isomerase: pgi.

[Reaction sequence 6 (genes listed for only part of it)]
(1) alpha-D-Glucose => alpha-D-Glucose 6-phosphate. Reaction R01786 or R02189 or R09085. No gene is listed for this step.
(2) alpha-D-Glucose 6-phosphate <=> D-Fructose 6-phosphate. Reaction R13199 (pgi), as in step 9 of reaction sequence 5.
(3) D-Fructose 6-phosphate => D-Fructose 1,6-bisphosphate. ATP + D-Fructose 6-phosphate <=> ADP + D-Fructose 1,6-bisphosphate (R00756, EC 2.7.1.11). Catalysed by 6-phosphofructokinase 1: pfkA (M9405_02945).
(4) D-Fructose 1,6-bisphosphate <=> Glycerone phosphate + D-Glyceraldehyde 3-phosphate (R01068, EC 4.1.2.13). Catalysed by fructose-bisphosphate aldolase, class II: fbaA (M9405_01175).
(5) Glycerone phosphate <=> D-Glyceraldehyde 3-phosphate. Reaction R01015 (tpiA), as in step 1 of reaction sequence 1.
(6) D-Glyceraldehyde 3-phosphate <=> 3-Phospho-D-glyceroyl phosphate. Reaction R01061 (gap), as in step 2 of reaction sequence 1.
(7) 3-Phospho-D-glyceroyl phosphate <=> 3-Phospho-D-glycerate. Reaction R01512 (M9405_01170), as in step 3 of reaction sequence 1.
(8) 3-Phospho-D-glycerate <=> 2-Phospho-D-glycerate. Reaction R01518 (gpmA), as in step 4 of reaction sequence 1.
(9) 2-Phospho-D-glycerate <=> Phosphoenolpyruvate. Reaction R00658 (eno), as in step 5 of reaction sequence 1.
(10) Phosphoenolpyruvate => Pyruvate. Reaction R00200 (pyk), as in step 6 of reaction sequence 1.

[Further reactions]
- Acetyl-CoA => Malonyl-CoA. ATP + Acetyl-CoA + HCO3- <=> ADP + Orthophosphate + Malonyl-CoA (R00742, EC 6.4.1.2). Catalysed by acetyl-CoA carboxylase, biotin carboxylase subunit: accC (M9405_01350); acetyl-CoA carboxylase carboxyl transferase subunit alpha: accA (M9405_01335); acetyl-CoA carboxylase carboxyl transferase subunit beta: accD (M9405_02405); acetyl-CoA carboxylase biotin carboxyl carrier protein: accB (M9405_01355).
- D-Erythrose 4-phosphate + Glycerone phosphate => Sedoheptulose 1,7-bisphosphate. Sedoheptulose 1,7-bisphosphate <=> Glycerone phosphate + D-Erythrose 4-phosphate (R01829, EC 4.1.2.13). Catalysed by fructose-bisphosphate aldolase, class II: fbaA.
- Glycine => L-Serine. 5,10-Methylenetetrahydrofolate + Glycine + H2O <=> Tetrahydrofolate + L-Serine (R00945, EC 2.1.2.1). Catalysed by glycine hydroxymethyltransferase: M9405_02615.
- Glycine => Ammonia. Glycine + Tetrahydrofolate + NAD+ <=> 5,10-Methylenetetrahydrofolate + Ammonia + CO2 + NADH + H+ (R01221, EC 1.4.1.27). Catalysed by dihydrolipoyl dehydrogenase: lpdA.
- 10-Formyltetrahydrofolate => 5,10-Methenyltetrahydrofolate. 5,10-Methenyltetrahydrofolate + H2O <=> 10-Formyltetrahydrofolate + H+ (R01655, EC 3.5.4.9). Catalysed by methylenetetrahydrofolate dehydrogenase (NADP+) / methenyltetrahydrofolate cyclohydrolase: folD (M9405_01425).
- 5,10-Methenyltetrahydrofolate => 5,10-Methylenetetrahydrofolate. 5,10-Methylenetetrahydrofolate + NADP+ <=> 5,10-Methenyltetrahydrofolate + NADPH (R01220, EC 1.5.1.5). Catalysed by methylenetetrahydrofolate dehydrogenase (NADP+) / methenyltetrahydrofolate cyclohydrolase: folD.
- 5,10-Methylenetetrahydrofolate => 5-Methyltetrahydrofolate. 5-Methyltetrahydrofolate + NAD+ <=> 5,10-Methylenetetrahydrofolate + NADH + H+ (R07168, EC 1.5.1.54). Catalysed by methylenetetrahydrofolate reductase (NADH): metF (M9405_02920).
- Dihydrolipoylprotein => Lipoylprotein. Dihydrolipoylprotein + NAD+ <=> Lipoylprotein + NADH + H+ (R03815, EC 1.8.1.4). Catalysed by dihydrolipoyl dehydrogenase: lpdA.
- 3-Phosphonooxypyruvate => O-Phospho-L-serine. O-Phospho-L-serine + 2-Oxoglutarate <=> 3-Phosphonooxypyruvate + L-Glutamate (R04173, EC 2.6.1.52). Catalysed by phosphoserine aminotransferase: serC (M9405_01840).
- D-Ribose 5-phosphate <=> 5-Phospho-alpha-D-ribose 1-diphosphate. ATP + D-Ribose 5-phosphate <=> AMP + 5-Phospho-alpha-D-ribose 1-diphosphate (R01049, EC 2.7.6.1). Catalysed by ribose-phosphate pyrophosphokinase: M9405_01655.
- Pyruvate => Acetyl-CoA. Pyruvate + CoA + NAD+ <=> Acetyl-CoA + CO2 + NADH + H+ (R00209, EC 1.2.1.104). Catalysed by pyruvate dehydrogenase E1 component: aceE (M9405_00675); dihydrolipoyl dehydrogenase: lpdA; pyruvate dehydrogenase E2 component (dihydrolipoyllysine-residue acetyltransferase): M9405_00670.
- 2-Oxoglutarate => Succinyl-CoA. 2-Oxoglutarate + CoA + NAD+ <=> Succinyl-CoA + CO2 + NADH + H+ (R08549, EC 1.2.1.105). Catalysed by 2-oxoglutarate dehydrogenase E1 component: M9405_01580; dihydrolipoyl dehydrogenase: lpdA; 2-oxoglutarate dehydrogenase E2 component (dihydrolipoamide succinyltransferase): odhB.
- alpha-D-Glucose 6-phosphate <=> beta-D-Fructose 6-phosphate (R02740, EC 5.3.1.9). Catalysed by glucose-6-phosphate isomerase: pgi.
- L-Serine => Ammonia + Pyruvate. L-Serine <=> Pyruvate + Ammonia (R00220, EC 4.3.1.19). Catalysed by threonine dehydratase: ilvA (M9405_02880).

This pathway is Carbon metabolism - Candidatus Blochmannia ocreatus (nom. nud.).
KEGG pathway bocr01200
Class: Pathway map

[Modules complete in this genome]
- Cysteine biosynthesis, serine => cysteine (M00021)
- Citrate cycle, second carbon oxidation, 2-oxoglutarate => oxaloacetate (M00011)
- Glycolysis, core module involving three-carbon compounds (M00002)
- PRPP biosynthesis, ribose-5P => PRPP (M00005)
- Pentose phosphate pathway, oxidative phase, glucose-6P => ribulose-5P (M00006)
- Pyruvate oxidation, pyruvate => acetyl-CoA (M00307)
